iFF708 (Sophlechim/Modelagem-in-silico-de-plataformas-microbianas-em-escala-gen-mica): Cysteine metabolism
Organism: Saccharomyces cerevisiae S288C
10 reactions and 9 genes.

1. Sulfate adenylyltransferase (MET3), EC 2.7.7.4
   sulfate_H2O4S + ATP_C10H16N5O13P3 -> 5'-adenylyl sulfate_C10H14N5O10PS + diphosphate_H4O7P2  (cytosol)
   Genes: MET3 [YJR010W]

2. ADP-sulfurylase (APA1_3), EC 2.7.7.5
   sulfate_H2O4S + ADP_C10H15N5O10P2 <-> 5'-adenylyl sulfate_C10H14N5O10PS + phosphate_H3O4P  (cytosol)
   Genes: APA1 [YCL050C]

3. Adenylyl-sulfate kinase (MET14), EC 2.7.1.25
   5'-adenylyl sulfate_C10H14N5O10PS + ATP_C10H16N5O13P3 -> 3'-phospho-5'-adenylyl sulfate_C10H15N5O13P2S + ADP_C10H15N5O10P2  (cytosol)
   Genes: MET14 [YKL001C]

4. Phosphoadenosine phosphosulfate reductase (MET16), EC 1.8.4.8
   thioredoxin dithiol_C6H9NO2S2R2 + 3'-phospho-5'-adenylyl sulfate_C10H15N5O13P2S -> adenosine 3',5'-bisphosphate_C10H15N5O10P2 + thioredoxin disulfide_C6H7NO2S2R2 + sulfite_H2O3S  (cytosol)
   Genes: MET16 [YPR167C]

5. 3'(2'),5'-bisphosphate nucleotidase (MET22), EC 3.1.3.7
   adenosine 3',5'-bisphosphate_C10H15N5O10P2 -> phosphate_H3O4P + AMP_C10H14N5O7P  (cytosol)
   Genes: MET22 [YOL064C]

6. Sulfite reductase [NADPH] subunit beta (ECM17), EC 1.8.1.2
   3 NADPH_C21H30N7O17P3 + sulfite_H2O3S <-> H2S_H2S + 3 NADP(+)_C21H28N7O17P3  (cytosol)
   Genes: MET5 [YJR137C]

7. Putative cysteine synthase (YGR012W), EC 2.5.1.47
   H2S_H2S + O-acetyl-L-serine_C5H9NO4 -> L-cysteine_C3H7NO2S + acetate_C2H4O2  (cytosol)
   Genes: MCY1 [YGR012W]

8. Sulfite reductase [NADPH] flavoprotein component (MET10), EC 1.8.1.2
   3 NADPH_C21H30N7O17P3 + sulfite_H2O3S <-> H2S_H2S + 3 NADP(+)_C21H28N7O17P3  (cytosol)
   Genes: MET10 [YFR030W]

9. Homoserine O-acetyltransferase (MET2), EC 2.3.1.31
   acetyl-CoA_C23H38N7O17P3S + L-homoserine_C4H9NO3 <-> O-acetyl-L-homoserine_C6H11NO4 + coenzyme A_C21H36N7O16P3S  (cytosol)
   Genes: MET2 [YNL277W]

10. Serine transacetylase (U48_), EC 2.3.1.30
   L-serine_C3H7NO3 + acetyl-CoA_C23H38N7O17P3S -> O-acetyl-L-serine_C5H9NO4 + coenzyme A_C21H36N7O16P3S  (cytosol)